thiamine diphosphate biosynthesis III (Staphylococcus) in an organism or community that the file does not name
Subsystem of BU (cumbof/muODE), a genome-scale metabolic model of an organism or community that the file does not name. It holds 3 reactions and 5 genes.

- 4-Methyl-5--2-phosphoethyl-thiazole + 4-Amino-2-methyl-5-diphosphomethylpyrimidine -> PPi + Thiamine phosphate in the cytosol. 2-methyl-4-amino-5-hydroxymethylpyrimidine-diphosphate:4-methyl-5-(2-phosphoethyl)-thiazole 2-methyl-4-aminopyridine-5-methenyltransferase (EC 2.5.1.3), encoded by CP102263_1_2932. KEGG R03223; MetaNetX MNXR104908.
- H2O + Thiamine phosphate -> Phosphate + Thiamin in the cytosol. thiamin monophosphate phosphohydrolase (EC 3.1.3.2, 3.1.3.1), encoded by CP102263_1_1892 or CP102263_1_3600 or CP102263_1_504 or CP102263_1_821. KEGG R02135; MetaNetX MNXR104823.
- H+ + 4-Amino-2-methyl-5-diphosphomethylpyrimidine + 2-(2-Carboxy-4-methylthiazol-5-yl)ethyl phosphate -> CO2 + PPi + Thiamine phosphate in the cytosol. thiamine-phosphate diphosphorylase (EC 2.5.1.3), encoded by CP102263_1_2932.